Model Exported from COBRA Toolbox (hongzhonglu/yeast_GEM_multi_omics_analysis): Nicotinate and nicotinamide metabolism
Organism: Saccharomyces cerevisiae S288C
15 reactions and 17 genes.

reaction | equation | compartment | EC | gene rule | PMID
5'-nucleotidase (CMP) | CMP + H2O => cytidine + phosphate | cytoplasm | - | PHM8 or SDT1 | -
5'-nucleotidase (UMP) | H2O + UMP => phosphate + uridine | cytoplasm | - | PHM8 or SDT1 | -
NAD kinase | ATP + NAD => ADP + H+ + NADP(+) | cytoplasm | - | YEF1 or UTR1 | -
NAD kinase | ATP + NAD => ADP + H+ + NADP(+) | cytoplasm | - | YEF1 or UTR1 or POS5 | -
NAD nucleosidase nuclear | H2O + NAD => ADP-ribose + H+ + nicotinamide | cytoplasm | - | SIR2 or HST4 or HST1 or HST3 or HST2 | -
NAD synthase | ATP + deamido-NAD(+) + H2O + L-glutamine <=> AMP + diphosphate + H+ + L-glutamate + NAD | cytoplasm | - | QNS1 | -
NADH kinase | ATP + NADH => ADP + H+ + NADPH | cytoplasm | - | YEF1 or UTR1 | -
NADH kinase mitochondrial | ATP + NADH => ADP + H+ + NADPH | cytoplasm | - | YEF1 or UTR1 or POS5 | -
NAPRtase | ATP + H+ + nicotinate + PRPP => ADP + diphosphate + nicotinic acid D-ribonucleotide + phosphate | cytoplasm | - | NPT1 | -
nicotinamidase | H2O + nicotinamide => ammonium + nicotinate | cytoplasm | - | PNC1 | -
NAPRtase | ATP + H+ + nicotinate + PRPP => ADP + diphosphate + nicotinic acid D-ribonucleotide + phosphate | cytoplasm | - | NPT1 | -
nicotinate-nucleotide adenylyltransferase | ATP + H+ + nicotinic acid D-ribonucleotide => deamido-NAD(+) + diphosphate | cytoplasm | - | NMA2 or NMA1 | -
NAD synthase | ATP + deamido-NAD(+) + H2O + L-glutamine => AMP + diphosphate + H+ + L-glutamate + NAD | cytoplasm | - | QNS1 | -
nicotinamide-nucleotide adenylyltransferase | ATP + H+ + NMN => diphosphate + NAD | cytoplasm | - | POF1 or NMA1 | -
nicotinate-nucleotide diphosphorylase (carboxylating) | 2 H+ + PRPP + quinolinate => CO2 + diphosphate + nicotinic acid D-ribonucleotide | cytoplasm | - | BNA6 | -

Genes: PHM8, SDT1, YEF1, UTR1, POS5, SIR2, HST4, HST1, HST3, HST2, QNS1, NPT1, PNC1, POF1, NMA1, NMA2, BNA6